# Cardiolipin Biosynthesis CL(10:0/19:0/22:0/i-22:0) (SMP0178905)

Organism: Homo sapiens
Category: Metabolite Pathway / Metabolic

## Summary
Cardiolipin (CL) is an important component of the inner mitochondrial membrane where it constitutes about 20% of the total lipid composition. It is essential for the optimal function of numerous enzymes that are involved in mitochondrial energy metabolism (Wikipedia). Cardiolipin biosynthesis occurs mainly in the mitochondria, but there also exists an alternative synthesis route for CDP-diacylglycerol that takes place in the endoplasmic reticulum. This second route may supplement this pathway. All membrane-localized enzymes are coloured dark green in the image. First, dihydroxyacetone phosphate (or glycerone phosphate) from glycolysis is used by the cytosolic enzyme glycerol-3-phosphate dehydrogenase [NAD(+)] to synthesize sn-glycerol 3-phosphate. Second, the mitochondrial outer membrane enzyme glycerol-3-phosphate acyltransferase esterifies an acyl-group to the sn-1 position of sn-glycerol 3-phosphate to form 1-acyl-sn-glycerol 3-phosphate (lysophosphatidic acid or LPA). Third, the enzyme 1-acyl-sn-glycerol-3-phosphate acyltransferase converts LPA into phosphatidic acid (PA or 1,2-diacyl-sn-glycerol 3-phosphate) by esterifying an acyl-group to the sn-2 position of the glycerol backbone. PA is then transferred to the inner mitochondrial membrane to continue cardiolipin synthesis. Fourth, magnesium-dependent phosphatidate cytidylyltransferase catalyzes the conversion of PA into CDP-diacylglycerol. Fifth, CDP-diacylglycerol--glycerol-3-phosphate 3-phosphatidyltransferase synthesizes phosphatidylglycerophosphate (PGP). Sixth, phosphatidylglycerophosphatase and protein-tyrosine phosphatase dephosphorylates PGP to form phosphatidylglycerol (PG). Last, cardiolipin synthase catalyzes the synthesis of cardiolipin by transferring a phosphatidyl group from a second CDP-diacylglycerol to PG. It requires a divalent metal cation cofactor.

## References
PMID 16678169, PMID 21173190, PMID 22409430, PMID 16460752, PMID 24549054, PMID 7772607, PMID 14702039, PMID 17974005